Cardiolipin Biosynthesis CL(i-14:0/i-16:0/21:0/21:0) (PW544411)

Organism: Mus musculus
Category: Metabolic
Propagated by homology from PW463772

Reactions among these elements
1. Dihydroxyacetone phosphate + NADH => Glycerol 3-phosphate + NAD; enzyme: Glycerol-3-phosphate dehydrogenase [NAD(+)], cytoplasmic (Gpd1)
2. Isotetradecanoyl-CoA + Glycerol 3-phosphate => Coenzyme A + LysoPA(i-14:0/0:0); enzyme: Glycerol-3-phosphate acyltransferase
3. LysoPA(i-14:0/0:0) + Isohexadecanoyl-CoA => PA(i-14:0/i-16:0) + Coenzyme A; enzyme: 1-Acyl-sn-glycerol-3-phosphate acyltransferase epsilon
4. Cytidine triphosphate + PA(i-14:0/i-16:0) => Pyrophosphate + CDP-DG(i-14:0/i-16:0); enzyme: Phosphatidate cytidylyltransferase 2
5. CDP-DG(i-14:0/i-16:0) + Glycerol 3-phosphate => PGP(i-14:0/i-16:0) + Cytidine monophosphate; enzyme: CDP-diacylglycerol--glycerol-3-phosphate 3-phosphatidyltransferase, mitochondrial

Proteins
Glycerol-3-phosphate dehydrogenase [NAD(+)], cytoplasmic (Gpd1, P13707); Glycerol-3-phosphate dehydrogenase [NAD(+)], cytoplasmic (Gpd1, Q5DTS5); 1-Acyl-sn-glycerol-3-phosphate acyltransferase epsilon (Agpat5, Q9D1E8); 1-acyl-sn-glycerol-3-phosphate acyltransferase epsilon (Agpat5, Q8CGN6); Phosphatidate cytidylyltransferase 2 (Cds2, Q99L43); Phosphatidate cytidylyltransferase 2 (Cds2, Q6NSU1); CDP-diacylglycerol--glycerol-3-phosphate 3-phosphatidyltransferase, mitochondrial (Pgs1, Q8BHF7); CDP-diacylglycerol--glycerol-3-phosphate 3-phosphatidyltransferase, mitochondrial (Pgs1, Q8R4R7); Phosphatidylglycerophosphatase and protein-tyrosine phosphatase 1 (Ptpmt1, Q66GT5); Phosphatidylglycerophosphatase and protein-tyrosine phosphatase 1 (Ptpmt1, Q9D622); Glycerol-3-phosphate acyltransferase; Cardiolipin synthase

Genes in the diagram
Gpam, Crls1

Metabolites
CDP-DG(i-14:0/i-16:0); Coenzyme A; Cytidine monophosphate; Cytidine triphosphate; Dihydroxyacetone phosphate; Glycerol 3-phosphate; Hydrogen Ion; Isohexadecanoyl-CoA; Isotetradecanoyl-CoA; LysoPA(i-14:0/0:0); NAD; NADH; PA(i-14:0/i-16:0); PG(16:0/16:0); PGP(i-14:0/i-16:0); Phosphate; Pyrophosphate; Water

Summary
Cardiolipin (CL) is an important component of the inner mitochondrial membrane where it constitutes about 20% of the total lipid composition. It is essential for the optimal function of numerous enzymes that are involved in mitochondrial energy metabolism (Wikipedia). Cardiolipin biosynthesis occurs mainly in the mitochondria, but there also exists an alternative synthesis route for CDP-diacylglycerol that takes place in the endoplasmic reticulum. This second route may supplement this pathway. All membrane-localized enzymes are coloured dark green in the image. First, dihydroxyacetone phosphate (or glycerone phosphate) from glycolysis is used by the cytosolic enzyme glycerol-3-phosphate dehydrogenase [NAD(+)] to synthesize sn-glycerol 3-phosphate. Second, the mitochondrial outer membrane enzyme glycerol-3-phosphate acyltransferase esterifies an acyl-group to the sn-1 position of sn-glycerol 3-phosphate to form 1-acyl-sn-glycerol 3-phosphate (lysophosphatidic acid or LPA). Third, the enzyme 1-acyl-sn-glycerol-3-phosphate acyltransferase converts LPA into phosphatidic acid (PA or 1,2-diacyl-sn-glycerol 3-phosphate) by esterifying an acyl-group to the sn-2 position of the glycerol backbone. PA is then transferred to the inner mitochondrial membrane to continue cardiolipin synthesis. Fourth, magnesium-dependent phosphatidate cytidylyltransferase catalyzes the conversion of PA into CDP-diacylglycerol. Fifth, CDP-diacylglycerol--glycerol-3-phosphate 3-phosphatidyltransferase synthesizes phosphatidylglycerophosphate (PGP). Sixth, phosphatidylglycerophosphatase and protein-tyrosine phosphatase dephosphorylates PGP to form phosphatidylglycerol (PG). Last, cardiolipin synthase catalyzes the synthesis of cardiolipin by transferring a phosphatidyl group from a second CDP-diacylglycerol to PG. It requires a divalent metal cation cofactor.